One subsystem of Cacetobut_824Reg_malt (ErlonMendes/Engenharia-Quimica-MATLAB), a genome-scale metabolic model of Clostridium acetobutylicum ATCC 824: 22 reactions and 34 genes.

- ATP + L-Lysine + tRNA(Lys) => Diphosphate + AMP + L-Lysine-tRNA (Lys) in the cytosol. Lysyl-tRNA synthetase (EC 6.1.1.6), encoded by CAC3197.
- ATP + L-Valine + tRNA(Val) => Diphosphate + AMP + L-Valyl-tRNA(Val) in the cytosol. Valyl-tRNA synthetase (EC 6.1.1.9), encoded by CAC2399.
- ATP + tRNA(Ala) + (S)-2-Acetolactate => Diphosphate + AMP + L-Alanyl-tRNA(Ala) in the cytosol. Alanyl-tRNA synthetase (EC 6.1.1.7), encoded by CAC1678 or CAC0906.
- ATP + L-Leucine + tRNA(Leu) => Diphosphate + AMP + L-Leucyl-tRNA(Leu) in the cytosol. Leucyl-tRNA synthetase (EC 6.1.1.4), encoded by CAC0646.
- ATP + L-Serine + tRNA(Ser) => Diphosphate + AMP + L-Seryl-tRNA(Ser) in the cytosol. Seryl-tRNA synthetase (EC 6.1.1.11), encoded by CAC0017 or CAC0021.
- ATP + Glycine + tRNA(Gly) => Diphosphate + AMP + Glycyl-tRNA(Gly) in the cytosol. Glycyl-tRNA synthetase (EC 6.1.1.14), encoded by CAC3195.
- ATP + L-Proline + tRNA(Pro) => Diphosphate + AMP + L-Prolyl-tRNA(Pro) in the cytosol. Prolyl-tRNA synthetase (EC 6.1.1.15), encoded by CAC3178.
- ATP + tRNA(Tyr) + L-Tyrosine => Diphosphate + AMP + L-Tyrosyl-tRNA(Tyr) in the cytosol. tyrosyl-tRNA synthetase (EC 6.1.1.1), encoded by CAC0637 or CAC0780.
- ATP + L-Arginine + tRNA(Arg) => Diphosphate + AMP + L-Arginyl-tRNA(Arg) in the cytosol. Arginyl-tRNA synthetase (EC 6.1.1.19), encoded by CAC1041.
- ATP + L-Threonine + tRNA(Thr) => Diphosphate + AMP + L-Threonyl-tRNA(Thr) in the cytosol. Threonyl-tRNA synthetase (EC 6.1.1.3), encoded by CAC2362.
- ATP + L-Aspartate + tRNA(Asp) => Diphosphate + AMP + L-Aspartyl-tRNA(Asp) in the cytosol. Aspartyl-tRNA synthetase (EC 6.1.1.12, 6.1.1.23), encoded by CAC2269 or CAC2979 or CAC3564.
- ATP + L-Histidine + tRNA(His) => Diphosphate + AMP + L-Histidyl-tRNA(His) in the cytosol. Histidyl-tRNA synthetase (EC 6.1.1.21), encoded by CAC2740 or CAC0935.
- ATP + L-Isoleucine + tRNA(Ile) => Diphosphate + AMP + L-Isoleucyl-tRNA(Ile) in the cytosol. Isoleucyl-tRNA synthetase (EC 6.1.1.5), encoded by CAC3038.
- ATP + L-Cysteine + tRNA(Cys) => Diphosphate + AMP + L-Cysteinyl-tRNA(Cys) in the cytosol. Cysteinyl-tRNA synthetase (EC 6.1.1.15, 6.1.1.16), encoded by CAC3177.
- ATP + 5,10-Methenyltetrahydrofolate + tRNA(Met) => Diphosphate + AMP + L-Methionyl-tRNA (Met) in the cytosol. Methionyl-tRNA synthetase (EC 6.1.1.10), encoded by CAC2991.
- 10-Formyltetrahydrofolate + L-Methionyl-tRNA (Met) => H+ + 5,6,7,8-Tetrahydrofolate + N-Formylmethionyl-tRNA in the cytosol. Methionyl-tRNA formyltransferase (EC 2.1.2.9), encoded by CAC1723.
- ATP + L-Asparagine + tRNA(Asn) => Diphosphate + AMP + L-Asparaginyl-tRNA(Asn) in the cytosol. Asparaginyl-tRNA synthetase (EC 6.1.1.22), encoded by CAC3260.
- ATP + L-Tryptophan + tRNA(Trp) => Diphosphate + AMP + L-Tryptophanyl-tRNA(Trp) in the cytosol. Tryptophanyl-tRNA synthetase (EC 6.1.1.2), encoded by CAC0626.
- ATP + tRNA(Phe) + Phenyl acetate => Diphosphate + AMP + L-Phenylalanyl-tRNA(Phe) in the cytosol. Phenylalanyl-tRNA synthetase (EC 6.1.1.20), encoded by CAC2356 and CAC2357.
- Phosphate + cellobiose <=> alpha D-Glucose + D-Glucose 1-phosphate in the cytosol. cellobiose phosphorylase, encoded by CAC0609.
- ATP + L-Glutamate + tRNA (Glu) => Diphosphate + AMP + L-Glutamyl-tRNA(Glu) in the cytosol. Glutamyl-tRNA synthetase (EC 6.1.1, 6.1.1.17, 6.1.1.24), encoded by CAC0990.
- ATP + H2O + L-Glutamine + L-Glutamyl-tRNA(Glu) => ADP + H+ + Phosphate + L-Glutamate + L-Glutaminyl-tRNA(Gln) in the cytosol. glutaminyl-tRNA synthase, encoded by CAC2669 and CAC2670 and CAC2671 and CAC2976 and CAC2977 and CAC2978.

Genes: CAC3197, CAC2399, CAC1678, CAC0906, CAC0646, CAC0017, CAC0021, CAC3195, CAC3178, CAC0637, CAC0780, CAC1041, CAC2362, CAC2269, CAC2979, CAC3564, CAC0990, CAC2740, CAC0935, CAC3038, CAC3177, CAC2991, CAC3260, CAC0626, CAC1723, CAC2356, CAC2357, CAC0609, CAC2669, CAC2670, CAC2671, CAC2976, CAC2977, CAC2978

Subsystem: Protein synthesis